# Biosynthesis of cofactors - Pedobacter sp. D749
KEGG pathway pev01240
Organism: Pedobacter sp. D749 (Prokaryotes > Bacteria > Bacteroidota > Pedobacter)
The steps and any description are KEGG's general ones. This genome's genes are matched to them by orthology.
Only part of this genome's gene assignments is listed here.
Class: Pathway map

Heme biosynthesis, plants and bacteria, glutamate => heme (module M00121, complete in this genome)
Step 1: L-Glutamate => L-Glutamyl-tRNA(Glu). tRNA(Glu) + L-Glutamate + ATP <=> L-Glutamyl-tRNA(Glu) + Diphosphate + AMP (R05578, EC 6.1.1.17). Catalysed by glutamyl-tRNA synthetase: gltX (KYH19_20050).
Step 2: L-Glutamyl-tRNA(Glu) => (S)-4-Amino-5-oxopentanoate. L-Glutamyl-tRNA(Glu) + NADPH + H+ <=> (S)-4-Amino-5-oxopentanoate + tRNA(Glu) + NADP+ (R04109, EC 1.2.1.70). Catalysed by glutamyl-tRNA reductase: hemA (KYH19_15385).
Step 3: (S)-4-Amino-5-oxopentanoate => 5-Aminolevulinate. 5-Aminolevulinate <=> (S)-4-Amino-5-oxopentanoate (R02272, EC 5.4.3.8). Catalysed by glutamate-1-semialdehyde 2,1-aminomutase: hemL (KYH19_15370).
Step 4: 5-Aminolevulinate => Porphobilinogen. 2 5-Aminolevulinate <=> Porphobilinogen + 2 H2O (R00036, EC 4.2.1.24). Catalysed by porphobilinogen synthase: hemB (KYH19_15375).
Step 5: Porphobilinogen => Hydroxymethylbilane. 4 Porphobilinogen + H2O <=> Hydroxymethylbilane + 4 Ammonia (R00084, EC 2.5.1.61). Catalysed by hydroxymethylbilane synthase: hemC (KYH19_15380).
Step 6: Hydroxymethylbilane => Uroporphyrinogen III. Reaction R03165.
Step 7: Uroporphyrinogen III => Coproporphyrinogen III. Uroporphyrinogen III <=> Coproporphyrinogen III + 4 CO2 (R03197, EC 4.1.1.37). Catalysed by uroporphyrinogen decarboxylase: hemE (KYH19_15350).
Step 8: Coproporphyrinogen III => Protoporphyrinogen IX. Coproporphyrinogen III + Oxygen <=> Protoporphyrinogen IX + 2 CO2 + 2 H2O (R03220, EC 1.3.3.3). Catalysed by coproporphyrinogen III oxidase: hemF (KYH19_09580). Alternatively: Coproporphyrinogen III + 2 S-Adenosyl-L-methionine <=> Protoporphyrinogen IX + 2 CO2 + 2 L-Methionine + 2 5'-Deoxyadenosine (R06895, EC 1.3.98.3). Catalysed by oxygen-independent coproporphyrinogen III oxidase: hemN (KYH19_07295).
Step 9: Protoporphyrinogen IX => Protoporphyrin. Reaction R03222 or R09489 or R12605.
Step 10: Protoporphyrin => Heme. Protoporphyrin + Fe2+ <=> Heme + 2 H+ (R00310, EC 4.98.1.1). Catalysed by protoporphyrin/coproporphyrin ferrochelatase: hemH (KYH19_24065).

Lipoic acid biosynthesis, plants and bacteria, octanoyl-ACP => dihydrolipoyl-E2/H (module M00881, complete in this genome)
Step 1: Octanoyl-[acp] => [Lipoyl-carrier protein E2]-N6-octanoyl-L-lysine. Octanoyl-[acp] + Lipoyl-carrier protein E2 <=> [Lipoyl-carrier protein E2]-N6-octanoyl-L-lysine + Acyl-carrier protein (R12427, EC 2.3.1.181). Catalysed by lipoyl(octanoyl) transferase: lipB (KYH19_19250).
Step 2: [Lipoyl-carrier protein E2]-N6-octanoyl-L-lysine => Enzyme N6-(dihydrolipoyl)lysine. [Lipoyl-carrier protein E2]-N6-octanoyl-L-lysine + [Fe-S] cluster scaffold protein carrying a [4Fe-4S]2+ cluster + 2 S-Adenosyl-L-methionine + 2 Reduced [2Fe-2S] ferredoxin + 8 H+ <=> Enzyme N6-(dihydrolipoyl)lysine + [Fe-S] cluster scaffold protein + 2 Hydrogen sulfide + 4 Fe2+ + 2 L-Methionine + 2 5'-Deoxyadenosine + 2 Oxidized [2Fe-2S] ferredoxin (R12423, EC 2.8.1.8). Catalysed by lipoyl synthase: lipA (KYH19_23635).
Step 3: From the substrate of step 1: Octanoyl-[acp] => [Glycine cleavage system H]-N6-octanoyl-L-lysine. Octanoyl-[acp] + Glycine cleavage system H <=> [Glycine cleavage system H]-N6-octanoyl-L-lysine + Acyl-carrier protein (R12428, EC 2.3.1.181). Catalysed by lipoyl(octanoyl) transferase: lipB.
Step 4: [Glycine cleavage system H]-N6-octanoyl-L-lysine => Dihydrolipoylprotein. [Glycine cleavage system H]-N6-octanoyl-L-lysine + [Fe-S] cluster scaffold protein carrying a [4Fe-4S]2+ cluster + 2 S-Adenosyl-L-methionine + 2 Reduced [2Fe-2S] ferredoxin + 8 H+ <=> Dihydrolipoylprotein + [Fe-S] cluster scaffold protein + 2 Hydrogen sulfide + 4 Fe2+ + 2 L-Methionine + 2 5'-Deoxyadenosine + 2 Oxidized [2Fe-2S] ferredoxin (R12424, EC 2.8.1.8). Catalysed by lipoyl synthase: lipA.

Pantothenate biosynthesis, valine/L-aspartate => pantothenate (module M00119, complete in this genome)
Step 1: L-Valine <=> 3-Methyl-2-oxobutanoic acid. L-Valine + 2-Oxoglutarate <=> 3-Methyl-2-oxobutanoic acid + L-Glutamate (R01214, EC 2.6.1.42). Catalysed by branched-chain amino acid aminotransferase: ilvE (KYH19_15215).
Step 2: 3-Methyl-2-oxobutanoic acid => 2-Dehydropantoate. 5,10-Methylenetetrahydrofolate + 3-Methyl-2-oxobutanoic acid + H2O <=> Tetrahydrofolate + 2-Dehydropantoate (R01226, EC 2.1.2.11). Catalysed by 3-methyl-2-oxobutanoate hydroxymethyltransferase: panB (KYH19_14490).
Step 3: 2-Dehydropantoate => (R)-Pantoate. Reaction R02472.
Step 4: New starting compound: L-Aspartate => beta-Alanine. Reaction R00489.
Step 5: (R)-Pantoate + beta-Alanine => Pantothenate. ATP + (R)-Pantoate + beta-Alanine <=> AMP + Diphosphate + Pantothenate (R02473, EC 6.3.2.1). Catalysed by pantoate--beta-alanine ligase: panC (KYH19_18920).

Biotin biosynthesis, pimeloyl-ACP/CoA => biotin (module M00123, complete in this genome)
Step 1: Pimeloyl-[acyl-carrier protein] => 8-Amino-7-oxononanoate. Reaction R10124.
Step 2: New starting compound: Pimeloyl-CoA => 8-Amino-7-oxononanoate. Reaction R03210.
Step 3: 8-Amino-7-oxononanoate => 7,8-Diaminononanoate. S-Adenosyl-L-methionine + 8-Amino-7-oxononanoate <=> S-Adenosyl-4-methylthio-2-oxobutanoate + 7,8-Diaminononanoate (R03231, EC 2.6.1.62). Catalysed by adenosylmethionine---8-amino-7-oxononanoate aminotransferase: bioA (KYH19_06960).
Step 4: 7,8-Diaminononanoate => Dethiobiotin. ATP + 7,8-Diaminononanoate + CO2 <=> ADP + Orthophosphate + Dethiobiotin (R03182, EC 6.3.3.3). Catalysed by dethiobiotin synthetase: bioD (KYH19_09995).
Step 5: Dethiobiotin => Biotin. Dethiobiotin + Sulfur donor + 2 S-Adenosyl-L-methionine + 2 e- + 2 H+ <=> Biotin + 2 L-Methionine + 2 5'-Deoxyadenosine (R01078, EC 2.8.1.6). Catalysed by biotin synthase: bioB (KYH19_09650).

NAD biosynthesis, aspartate => quinolinate => NAD (module M00115, partly present)
Step 1: L-Aspartate => Iminoaspartate. L-Aspartate + Oxygen <=> Iminoaspartate + Hydrogen peroxide (R00481, EC 1.4.3.16). Catalysed by L-aspartate oxidase: nadB (KYH19_20400).
Step 2: Iminoaspartate => Quinolinate. Quinolinate + 2 H2O + Orthophosphate <=> Iminoaspartate + Glycerone phosphate (R04292, EC 2.5.1.72). Catalysed by quinolinate synthase: nadA (KYH19_20405).
Step 3: Quinolinate => Nicotinate D-ribonucleotide. Nicotinate D-ribonucleotide + Diphosphate + CO2 <=> Quinolinate + 5-Phospho-alpha-D-ribose 1-diphosphate (R03348, EC 2.4.2.19). Catalysed by nicotinate-nucleotide pyrophosphorylase (carboxylating): nadC (KYH19_13670).
Step 4: Nicotinate D-ribonucleotide => Deamino-NAD+. Reaction R03005.
Step 5: Deamino-NAD+ => NAD+. Reaction R00189 or R00257.

Further reactions
* Uroporphyrinogen III => Precorrin 2. 2 S-Adenosyl-L-methionine + Uroporphyrinogen III <=> 2 S-Adenosyl-L-homocysteine + Precorrin 2 (R03194, EC 2.1.1.107). Catalysed by uroporphyrin-III C-methyltransferase: cobA (KYH19_03750), cobA (KYH19_03795), cobA (KYH19_09055).
* Malonyl-[acp] methyl ester => 3-Ketoglutaryl-[acp] methyl ester. Malonyl-[acp] methyl ester + Malonyl-[acyl-carrier protein] <=> 3-Ketoglutaryl-[acp] methyl ester + CO2 + Acyl-carrier protein (R10115, EC 2.3.1.179). Catalysed by 3-oxoacyl-[acyl-carrier-protein] synthase II: fabF (KYH19_09160), fabF (KYH19_22795).
* 3-Ketoglutaryl-[acp] methyl ester => 3-Hydroxyglutaryl-[acp] methyl ester. 3-Ketoglutaryl-[acp] methyl ester + NADPH + H+ <=> 3-Hydroxyglutaryl-[acp] methyl ester + NADP+ (R10116, EC 1.1.1.100). Catalysed by 3-oxoacyl-[acyl-carrier protein] reductase: fabG (KYH19_14760).
* Glutaryl-[acp] methyl ester => 3-Ketopimeloyl-[acp] methyl ester. Glutaryl-[acp] methyl ester + Malonyl-[acyl-carrier protein] <=> 3-Ketopimeloyl-[acp] methyl ester + CO2 + Acyl-carrier protein (R10119, EC 2.3.1.179). Catalysed by 3-oxoacyl-[acyl-carrier-protein] synthase II: fabF.
* 3-Ketopimeloyl-[acp] methyl ester => 3-Hydroxypimeloyl-[acp] methyl ester. 3-Ketopimeloyl-[acp] methyl ester + NADPH + H+ <=> 3-Hydroxypimeloyl-[acp] methyl ester + NADP+ (R10120, EC 1.1.1.100). Catalysed by 3-oxoacyl-[acyl-carrier protein] reductase: fabG.
* 2,5-Diamino-6-(5-phospho-D-ribosylamino)pyrimidin-4(3H)-one => 5-Amino-6-(5'-phosphoribosylamino)uracil. 2,5-Diamino-6-(5-phospho-D-ribosylamino)pyrimidin-4(3H)-one + H2O <=> 5-Amino-6-(5'-phosphoribosylamino)uracil + Ammonia (R03459, EC 3.5.4.26). Catalysed by diaminohydroxyphosphoribosylaminopyrimidine deaminase / 5-amino-6-(5-phosphoribosylamino)uracil reductase: ribD (KYH19_09710).
* 5-Amino-6-(5'-phosphoribosylamino)uracil => 5-Amino-6-(5'-phospho-D-ribitylamino)uracil. 5-Amino-6-(5'-phospho-D-ribitylamino)uracil + NADP+ <=> 5-Amino-6-(5'-phosphoribosylamino)uracil + NADPH + H+ (R03458, EC 1.1.1.193). Catalysed by diaminohydroxyphosphoribosylaminopyrimidine deaminase / 5-amino-6-(5-phosphoribosylamino)uracil reductase: ribD.
* 5-Amino-6-(1-D-ribitylamino)uracil + L-3,4-Dihydroxybutan-2-one 4-phosphate => 6,7-Dimethyl-8-(D-ribityl)lumazine. 5-Amino-6-(1-D-ribitylamino)uracil + L-3,4-Dihydroxybutan-2-one 4-phosphate <=> 6,7-Dimethyl-8-(D-ribityl)lumazine + 2 H2O + Orthophosphate (R04457, EC 2.5.1.78). Catalysed by 6,7-dimethyl-8-ribityllumazine synthase: ribH (KYH19_16455).
* L-Tyrosine => Iminoglycine. L-Tyrosine + S-Adenosyl-L-methionine + Reduced acceptor <=> Iminoglycine + 4-Cresol + 5'-Deoxyadenosine + L-Methionine + Acceptor (R10246, EC 4.1.99.19). Catalysed by 2-iminoacetate synthase: thiH (KYH19_21275).
* 4-Amino-2-methyl-5-(phosphooxymethyl)pyrimidine => 4-Amino-5-hydroxymethyl-2-methylpyrimidine diphosphate. ATP + 4-Amino-2-methyl-5-(phosphooxymethyl)pyrimidine <=> ADP + 4-Amino-5-hydroxymethyl-2-methylpyrimidine diphosphate (R04509, EC 2.7.4.7). Catalysed by hydroxymethylpyrimidine/phosphomethylpyrimidine kinase: thiD (KYH19_17610).
* Thiamin monophosphate => Thiamin diphosphate. ATP + Thiamin monophosphate <=> ADP + Thiamin diphosphate (R00617, EC 2.7.4.16). Catalysed by thiamine-monophosphate kinase: thiL (KYH19_20415).
* Demethylmenaquinol => Menaquinol. Demethylmenaquinol + S-Adenosyl-L-methionine <=> Menaquinol + S-Adenosyl-L-homocysteine (R09736, EC 2.1.1.163). Catalysed by demethylmenaquinone methyltransferase / 2-methoxy-6-polyprenyl-1,4-benzoquinol methylase: ubiE (KYH19_14360).
* 4-Hydroxybenzoate + all-trans-Polyprenyl diphosphate => 4-Hydroxy-3-polyprenylbenzoate. all-trans-Polyprenyl diphosphate + 4-Hydroxybenzoate <=> 4-Hydroxy-3-polyprenylbenzoate + Diphosphate (R05000, EC 2.5.1.39). Catalysed by 4-hydroxybenzoate polyprenyltransferase: ubiA (KYH19_14370).
* 2-Methoxy-6-all-trans-polyprenyl-1,4-benzoquinol => 5-Methoxy-2-methyl-3-(all-trans-polyprenyl)benzene-1,4-diol. S-Adenosyl-L-methionine + 2-Methoxy-6-all-trans-polyprenyl-1,4-benzoquinol <=> S-Adenosyl-L-homocysteine + 5-Methoxy-2-methyl-3-(all-trans-polyprenyl)benzene-1,4-diol (R09737, EC 2.1.1.201). Catalysed by demethylmenaquinone methyltransferase / 2-methoxy-6-polyprenyl-1,4-benzoquinol methylase: ubiE.
* Coproporphyrin III => Fe-coproporphyrin III. Fe-coproporphyrin III + 2 H+ <=> Coproporphyrin III + Fe2+ (R11329, EC 4.99.1.9). Catalysed by protoporphyrin/coproporphyrin ferrochelatase: hemH.
* L-Tryptophan => L-Formylkynurenine. L-Tryptophan + Oxygen <=> L-Formylkynurenine (R00678, EC 1.13.11.11). Catalysed by tryptophan 2,3-dioxygenase: KYH19_18975.
* 3-Hydroxy-L-kynurenine => 3-Hydroxyanthranilate. 3-Hydroxy-L-kynurenine + H2O <=> 3-Hydroxyanthranilate + L-Alanine (R02668, EC 3.7.1.3). Catalysed by kynureninase: kynU (KYH19_09530).
* 7,8-Dihydroneopterin => 6-(Hydroxymethyl)-7,8-dihydropterin. 7,8-Dihydroneopterin <=> Glycolaldehyde + 6-(Hydroxymethyl)-7,8-dihydropterin (R03504, EC 4.1.2.25). Catalysed by 7,8-dihydroneopterin aldolase/epimerase/oxygenase: folB (KYH19_09835).
* 6-(Hydroxymethyl)-7,8-dihydropterin => Dihydropteroate. 6-(Hydroxymethyl)-7,8-dihydropterin + 4-Aminobenzoate <=> Dihydropteroate + H2O (R03066, EC 2.5.1.15). Catalysed by dihydropteroate synthase: folP (KYH19_23945).
* 6-Hydroxymethyl-7,8-dihydropterin diphosphate => Dihydropteroate. 6-Hydroxymethyl-7,8-dihydropterin diphosphate + 4-Aminobenzoate <=> Diphosphate + Dihydropteroate (R03067, EC 2.5.1.15). Catalysed by dihydropteroate synthase: folP.
* 2-Oxo-3-hydroxy-4-phosphobutanoate <=> O-Phospho-4-hydroxy-L-threonine. O-Phospho-4-hydroxy-L-threonine + 2-Oxoglutarate <=> 2-Oxo-3-hydroxy-4-phosphobutanoate + L-Glutamate (R05085, EC 2.6.1.52). Catalysed by phosphoserine aminotransferase: serC (KYH19_09245).
* Pyridoxine phosphate => Pyridoxal phosphate. Pyridoxine phosphate + Oxygen <=> Hydrogen peroxide + Pyridoxal phosphate (R00278, EC 1.4.3.5). Catalysed by pyridoxamine 5'-phosphate oxidase: pdxH (KYH19_07125).
* Pantetheine 4'-phosphate => Dephospho-CoA. ATP + Pantetheine 4'-phosphate <=> Diphosphate + Dephospho-CoA (R03035, EC 2.7.7.3). Catalysed by pantetheine-phosphate adenylyltransferase: coaD (KYH19_12070).
* L-Glutamine => Carbamoyl phosphate. 2 ATP + L-Glutamine + HCO3- + H2O <=> 2 ADP + Orthophosphate + L-Glutamate + Carbamoyl phosphate (R00575, EC 6.3.5.5). Catalysed by carbamoyl-phosphate synthase large subunit: carB (KYH19_21385); carbamoyl-phosphate synthase small subunit: carA (KYH19_14495).
* Orotate + 5-Phospho-alpha-D-ribose 1-diphosphate => Orotidine 5'-phosphate. Orotidine 5'-phosphate + Diphosphate <=> Orotate + 5-Phospho-alpha-D-ribose 1-diphosphate (R01870, EC 2.4.2.10). Catalysed by orotate phosphoribosyltransferase: pyrE (KYH19_12115).
* Orotidine 5'-phosphate => UMP. Orotidine 5'-phosphate <=> UMP + CO2 (R00965, EC 4.1.1.23). Catalysed by orotidine-5'-phosphate decarboxylase: pyrF (KYH19_04070).
* 3-[(1-Carboxyvinyl)oxy]benzoate => 6-Amino-6-deoxyfutalosine. S-Adenosyl-L-methionine + 3-[(1-Carboxyvinyl)oxy]benzoate + H2O <=> 6-Amino-6-deoxyfutalosine + L-Methionine + HCO3- (R10667, EC 2.5.1.120). Catalysed by aminodeoxyfutalosine synthase: mqnE (KYH19_11475).
* Futalosine => Dehypoxanthine futalosine. Futalosine + H2O <=> Dehypoxanthine futalosine + Hypoxanthine (R08587, EC 3.2.2.26). Catalysed by futalosine hydrolase: mqnB (KYH19_19800).
* Dephospho-CoA => CoA. ATP + Dephospho-CoA <=> ADP + CoA (R00130, EC 2.7.1.24). Catalysed by dephospho-CoA kinase: coaE (KYH19_12650).
* GTP => (8S)-3',8-Cyclo-7,8-dihydroguanosine 5'-triphosphate. GTP + S-Adenosyl-L-methionine + Reduced acceptor <=> (8S)-3',8-Cyclo-7,8-dihydroguanosine 5'-triphosphate + 5'-Deoxyadenosine + L-Methionine + Acceptor (R09394, EC 4.1.99.22). Catalysed by GTP 3',8-cyclase: moaA (KYH19_11960).
* 3-Aminopropanal => beta-Alanine. 3-Aminopropanal + NAD+ + H2O <=> beta-Alanine + NADH + H+ (R00904, EC 1.2.1.3). Catalysed by aldehyde dehydrogenase (NAD+): KYH19_20295.
* 8-Amino-7-(carboxyamino)nonanoate => Dethiobiotin. 8-Amino-7-(carboxyamino)nonanoate + ATP <=> Dethiobiotin + ADP + Orthophosphate (R12934, EC 6.3.3.3). Catalysed by dethiobiotin synthetase: bioD.
* N6-(1,2-Dicarboxyethyl)-AMP => AMP. N6-(1,2-Dicarboxyethyl)-AMP <=> Fumarate + AMP (R01083, EC 4.3.2.2). Catalysed by adenylosuccinate lyase: purB (KYH19_05850).
* UMP <=> UDP. ATP + UMP <=> ADP + UDP (R00158, EC 2.7.4.22). Catalysed by uridylate kinase: pyrH (KYH19_22625).
* Heme => Heme O. Heme + H2O + trans,trans-Farnesyl diphosphate <=> Heme O + Diphosphate (R07411, EC 2.5.1.141). Catalysed by heme o synthase: cyoE (KYH19_17035).
* GTP => 7,8-Dihydroneopterin 3'-triphosphate. GTP + H2O <=> 7,8-Dihydroneopterin 3'-triphosphate + Formate (R00424, EC 3.5.4.16). Catalysed by GTP cyclohydrolase IA: folE (KYH19_00480), folE (KYH19_19790).
* 7,8-Dihydroneopterin 3'-triphosphate => 6-Pyruvoyltetrahydropterin. 7,8-Dihydroneopterin 3'-triphosphate <=> 6-Pyruvoyltetrahydropterin + Triphosphate (R04286, EC 4.2.3.12). Catalysed by 6-pyruvoyltetrahydropterin/6-carboxytetrahydropterin synthase: KYH19_19795.
* 4-Amino-5-hydroxymethyl-2-methylpyrimidine => 4-Amino-2-methyl-5-(phosphooxymethyl)pyrimidine. ATP + 4-Amino-5-hydroxymethyl-2-methylpyrimidine <=> ADP + 4-Amino-2-methyl-5-(phosphooxymethyl)pyrimidine (R03471, EC 2.7.1.49). Catalysed by hydroxymethylpyrimidine/phosphomethylpyrimidine kinase: thiD.
* Enzyme N6-(dihydrolipoyl)lysine <=> Enzyme N6-(lipoyl)lysine. Enzyme N6-(dihydrolipoyl)lysine + NAD+ <=> Enzyme N6-(lipoyl)lysine + NADH + H+ (R07618, EC 1.8.1.4). Catalysed by dihydrolipoyl dehydrogenase: lpdA (KYH19_05150), lpdA (KYH19_17615).
* L-Methionine => S-Adenosyl-L-methionine. Orthophosphate + Diphosphate + S-Adenosyl-L-methionine <=> ATP + L-Methionine + H2O (R00177, EC 2.5.1.6). Catalysed by S-adenosylmethionine synthetase: metK (KYH19_19055).

Other genes on the map
* folK (KYH19_04055): 2-amino-4-hydroxy-6-hydroxymethyldihydropteridine diphosphokinase [K00950; EC 2.7.6.3]

Modules complete in this genome
* Adenine ribonucleotide biosynthesis, IMP => ADP,ATP (M00049)
* Pantothenate biosynthesis, valine/L-aspartate => pantothenate (M00119)
* Coenzyme A biosynthesis, pantothenate => CoA (M00120)
* Heme biosynthesis, plants and bacteria, glutamate => heme (M00121)
* Biotin biosynthesis, pimeloyl-ACP/CoA => biotin (M00123)
* Lipoic acid biosynthesis, plants and bacteria, octanoyl-ACP => dihydrolipoyl-E2/H (M00881)
